AGORA2 Escherichia coli KTE122: Sulfur metabolism
Organism: Escherichia coli KTE122
13 reactions and 20 genes.

1. S-Alkyl-L-cysteine S-oxide alkyl-sulfenate-lyase (ACOASL)
   S-Alkyl-L-cysteine S-oxide <-> 2-aminoacrylic acid + Alkyl sulfenate  (cytosol)
   Genes: WP_001513444.1 or WIK_RS03120

2. thiol-containing-reductant:hydroperoxide oxidoreductase (H2O2OR)
   2 Aryl thiol + Hydroperoxide <-> H2O + alcohol + Oxidized thiol-containing reductant (R-S-S-R)  (cytosol)
   Genes: WP_001068682.1

3. 2-mercaptoethanesulfonate,acetoacetate:NADP+ oxidoreductase (MESAAOR)
   Acetoacetate + Coenzyme M + NADP+ <-> CO2 + NADPH + 2-(2-Oxopropylthio)ethanesulfonate  (cytosol)
   Genes: WP_000537432.1

4. S-Methyl-3-phospho-1-thio-D-glycerate phosphohydrolase (MPTGPH)
   H2O + S-Methyl-3-phospho-1-thio-D-glycerate <-> H+ + S-Methyl-1-thio-D-glycerate + phosphate  (cytosol)
   Genes: WIK_RS01365 or WP_001031720.1

5. Sulfoacetaldehyde acetyltransferase (SACALDACT), EC 2.3.3.15
   phosphate + Sulfoacetaldehyde -> Acetyl phosphate + H+ + Sulfite  (cytosol)
   Genes: WIK_RS18930 or WP_001285890.1

6. sulfite reductase (NADPH2) (SULRi), EC 1.8.1.2
   5 H+ + 3 NADPH + Sulfite -> 3 H2O + Hydrogen sulfide + 3 NADP+  (cytosol)
   Genes: 1169380.3.3256_14.peg or 1169380.3.3257_15.peg

7. Thiosulfate thiol sulfurtransferase (TSULST)
   2 Reduced glutathione + thiosulfate(2-) <-> Oxidized glutathione + Hydrogen sulfide + Sulfite  (cytosol)
   Genes: WP_000144587.1

8. Thiosulfate Sulfurtransferase (THSFST), EC 2.8.1.1
   hydrogen cyanide + thiosulfate(2-) <-> H+ + Sulfite + thiocyanate  (cytosol)
   Genes: WIK_RS01170

9. Sulfate adenyltransferase (SADT2), EC 2.7.7.4
   ATP + GTP + H2O + sulfate -> 5-adenylyl sulfate(2-) + GDP + phosphate + Diphosphate  (cytosol)
   Genes: WIK_RS04390 and (WIK_RS04385 or WP_000372392.1)

10. Taurine dioxygenase (TAUDO), EC 1.14.11.17
   2-Oxoglutarate + O2 + Taurine -> Aminoacetaldehyde + CO2 + H+ + Sulfite + Succinate  (cytosol)
   Genes: WIK_RS18775

11. FMN-dependent monooxygenase taurine (TFMO2)
   Reduced FMN + O2 + Taurine -> Aminoacetaldehyde + FMN + H2O + H+ + Sulfite  (cytosol)
   Genes: WP_000055959.1 or WIK_RS15400

12. AMP,sulfite:thioredoxin-disulfide oxidoreductase(adenosine-5-phosphosulfate-forming) (PAAMOR), EC 1.8.4.10
   H2O + Phosphoadenosine phosphosulfate + Reduced thioredoxin -> AMP + 2 H+ + phosphate + Sulfite + Oxidized thioredoxin  (cytosol)
   Genes: WIK_RS04335 and unknown gene

13. Thioredoxin reductase (EC 1.8.1.9) (TRDRr)
   H+ + NADPH + Oxidized thioredoxin <-> NADP+ + Reduced thioredoxin  (cytosol)
   Genes: WIK_RS15630